seed:Pyruvate Alanine Serine Interconversions in Escherichia coli K-12
Subsystem of Escherichia coli str. K-12 substr. MG1655 (brsynth/rpExtractSink), a genome-scale metabolic model of Escherichia coli K-12. It holds 4 reactions and 8 genes.
The model file names no subsystems; reactions are grouped by the subsystem or pathway that their identifiers have in BiGG, VMH, KEGG or MetaCyc, so a group may be only a fragment of its pathway.

1. R20F27F8B, EC 5.1.1.1
   D-alanine <=> L-alanine  (cytoplasm)
   Genes: ALR1_ECOLI or ALR2_ECOLI

2. RF6DE0874, EC 2.6.1.66
   3-methyl-2-oxobutanoate + L-alanine => L-valine + pyruvate  (cytoplasm)
   Genes: AVTA_ECOLI

3. R8B7D9DD0, EC 4.3.1.15, 4.3.1.17, 4.3.1.19
   L-serine => NH4(+) + pyruvate  (cytoplasm)
   Genes: SDHL_ECOLI or SDHM_ECOLI or TDCG_ECOLI or TNAA_ECOLI

4. REAE0A1CD, EC 4.3.1.18
   D-serine => NH4(+) + pyruvate  (cytoplasm)
   Genes: SDHD_ECOLI